iMF217_v2 (mfondi/CDKL5_recombinant_production): Reactions with no subsystem (part 2 of 3)
Organism: an organism or community that the file does not name
398 reactions and 167 genes.

137. Lysophospholipase L1 (2-acylglycerophosphotidate, n-C16:0) (periplasm), EC 3.1.1.5
   H2O + 1-hexadecanoyl-sn-glycerol 3-phosphate <-> H+ + Glycerol-3-phosphate + Palmitate  (cytosol)
   Genes: PSHA_RS01850 or PSHA_RS00260

138. Phosphatidylglycerol synthase (n-C16:1), EC 2.7.8.5
   Glycerol-3-phosphate + CDP-1,2-dihexadec-9-enoylglycerol <-> CMP + Phosphatidylglycerophosphate dihexadec-9-enoyl  (cytosol)
   Genes: PSHA_RS15945 and PSHA_RS09455

139. phosphatidylglycerol phosphate phosphatase (n-C16:1), EC 3.1.3.27
   H2O + Phosphatidylglycerophosphate dihexadec-9-enoyl -> Phosphate + H+ + Phosphatidylglycerol dihexadec-9-enoyl  (cytosol)
   Genes: PSHA_RS11665

140. Phospholipase A1 (phosphatidylglycerol, n-C16:1) (periplasm), EC 3.1.1.32
   H2O + Phosphatidylglycerol dihexadec-9-enoyl <-> H+ + hexadecenoate + 2-Acyl-sn-glycero-3-phosphoglycerol hexadec-9-enoyl  (cytosol)
   Genes: PSHA_RS00885

141. Phospholipase A1 (phosphatidylethanolamine, n-C16:1) (periplasm), EC 3.1.1.32
   H2O + phosphatidylethanolamine dihexadec-9enoyl <-> H+ + hexadecenoate + 2-Acyl-sn-glycero-3-phosphoethanolamine hexadec-9-enoyl  (cytosol)
   Genes: PSHA_RS00885

142. Phospholipase A1 (phosphatidate, n-C16:1) (periplasm), EC 3.1.1.32
   H2O + 1,2-dihexadec-9-enoyl-sn-glycerol 3-phosphate <-> H+ + hexadecenoate + 2-hexadec-9-enoyl-sn-glycerol 3-phosphate  (cytosol)
   Genes: PSHA_RS00885

143. Lysophospholipase L2 (2-acylglycerophosphoglycerol, n-C16:1), EC 3.1.1.5
   H2O + 2-Acyl-sn-glycero-3-phosphoglycerol hexadec-9-enoyl <-> H+ + Glycerophosphoglycerol + hexadecenoate  (cytosol)
   Genes: PSHA_RS01850 or PSHA_RS00260

144. Lysophospholipase L1 (2-acylglycerophosphoglycerol, n-C14:1) (periplasm), EC 3.1.1.5
   H2O + 1-Acyl-sn-glycero-3-phosphoglycerol tetradec-7-enoyl <-> H+ + Glycerophosphoglycerol + tetradecenoate  (cytosol)
   Genes: PSHA_RS01850 or PSHA_RS00260

145. Lysophospholipase L1 (2-acylglycerophosphoglycerol, n-C14:0) (periplasm), EC 3.1.1.5
   H2O + 1-Acyl-sn-glycero-3-phosphoglycerol tetradecanoyl <-> H+ + Glycerophosphoglycerol + Myristic acid  (cytosol)
   Genes: PSHA_RS01850 or PSHA_RS00260

146. Lysophospholipase L1 (2-acylglycerophosphoglycerol, n-C18:0) (periplasm), EC 3.1.1.5
   H2O + 1-Acyl-sn-glycero-3-phosphoglycerol octadecanoyl <-> H+ + ocdca + Glycerophosphoglycerol  (cytosol)
   Genes: PSHA_RS01850 or PSHA_RS00260

147. Lysophospholipase L2 (2-acylglycerophosphoethanolamine, n-C18:0), EC 3.1.1.5
   H2O + 2-Acyl-sn-glycero-3-phosphoethanolamine (n-C18:0) <-> H+ + Glycerophosphoethanolamine + ocdca  (cytosol)
   Genes: PSHA_RS01850 or PSHA_RS00260

148. Lysophospholipase L1 (2-acylglycerophosphoethanolamine, n-C14:0) (periplasm), EC 3.1.1.5
   H2O + 1-Acyl-sn-glycero-3-phosphoethanolamine tetradecanoyl <-> H+ + Glycerophosphoethanolamine + Myristic acid  (cytosol)
   Genes: PSHA_RS01850 or PSHA_RS00260

149. Lysophospholipase L2 (2-acylglycerophosphoethanolamine, n-C14:0), EC 3.1.1.5
   H2O + 2-Acyl-sn-glycero-3-phosphoethanolamine tetradecanoyl <-> H+ + Glycerophosphoethanolamine + Myristic acid  (cytosol)
   Genes: PSHA_RS01850 or PSHA_RS00260

150. Biomass assembly reaction
   0.0114 Lipooligosaccharide [cytosol] + 40 H2O [cytosol] + 40.1873 ATP [cytosol] + 0.00215 NAD [cytosol] + 5e-06 NADH [cytosol] + 0.0004 NADPH [cytosol] + 0.00013 NADP [cytosol] + 5e-06 CoA [cytosol] + 5e-06 FAD [cytosol] + 0.001 AMP [cytosol] + 5e-05 Acetyl-CoA [cytosol] + 0.003 UDP-glucose [cytosol] + 0.137495 GTP [cytosol] + 0.132365 CTP [cytosol] + 0.181174 UTP [cytosol] + 3e-06 Succinyl-CoA [cytosol] + 0.0148298 dATP [cytosol] + 0.035 Putrescine [cytosol] + 0.47 Glycogen [cytosol] + 0.00943241 dGTP [cytosol] + 0.007 Spermidine [cytosol] + 0.05 5-Methyltetrahydrofolate [cytosol] + 0.0107379 dCTP [cytosol] + 0.0152692 TTP [cytosol] + 0.010152 Glycerophosphoethanolamine [cytosol] + 6.9e-05 1,2-diacyl-sn-glycerol 3-phosphate [cytosol] + 0.069 Phosphatidylethanolamine [cytosol] + 0.000487 Protein [cytosol] + 0.0200076 Phosphatidylglycerol [cytosol] + 0.0277812 generic peptidoglycan (mass) [extracellular] -> 40 ADP [cytosol] + 40 Phosphate [cytosol] + 0.688637 PPi [cytosol] + 40 H+ [cytosol] + Biomass [cytosol]

151. Phospholipase A2 (phosphatidylglycerol, n-C14:0) (periplasm), EC 3.1.1.4
   H2O + Phosphatidylglycerol ditetradecanoyl <-> H+ + Myristic acid + 1-Acyl-sn-glycero-3-phosphoglycerol tetradecanoyl  (cytosol)
   Genes: PSHA_RS00885

152. Phospholipase A2 (phosphatidylethanolamine, n-C14:0) (periplasm), EC 3.1.1.4
   H2O + phosphatidylethanolamine ditetradecanoyl <-> H+ + Myristic acid + 1-Acyl-sn-glycero-3-phosphoethanolamine tetradecanoyl  (cytosol)
   Genes: PSHA_RS00885

153. Phospholipase A1 (phosphatidate, n-C14:0) (periplasm), EC 3.1.1.32
   H2O + 1,2-ditetradecanoyl-sn-glycerol 3-phosphate <-> H+ + Myristic acid + 2-tetradecanoyl-sn-glycerol 3-phosphate  (cytosol)
   Genes: PSHA_RS00885

154. Phospholipase A1 (phosphatidylethanolamine, n-C14:0) (periplasm), EC 3.1.1.32
   H2O + phosphatidylethanolamine ditetradecanoyl <-> H+ + Myristic acid + 2-Acyl-sn-glycero-3-phosphoethanolamine tetradecanoyl  (cytosol)
   Genes: PSHA_RS00885

155. Phospholipase A1 (phosphatidylglycerol, n-C14:0) (periplasm), EC 3.1.1.32
   H2O + Phosphatidylglycerol ditetradecanoyl <-> H+ + Myristic acid + 2-Acyl-sn-glycero-3-phosphoglycerol tetradecanoyl  (cytosol)
   Genes: PSHA_RS00885

156. Lysophospholipase L1 (2-acylglycerophosphotidate, n-C14:0) (periplasm), EC 3.1.1.5
   H2O + 1-tetradecanoyl-sn-glycerol 3-phosphate <-> H+ + Glycerol-3-phosphate + Myristic acid  (cytosol)
   Genes: PSHA_RS01850 or PSHA_RS00260

157. Lysophospholipase L2 (2-acylglycerophosphotidate, n-C14:1), EC 3.1.1.5
   H2O + 2-tetradec-7-enoyl-sn-glycerol 3-phosphate <-> H+ + Glycerol-3-phosphate + tetradecenoate  (cytosol)
   Genes: PSHA_RS01850 or PSHA_RS00260

158. palmitoyl-glycerol-3-phosphate O-acyltransferase, EC 2.3.1.15
   Glycerol-3-phosphate + Palmitoyl-CoA -> CoA + 1-hexadecanoyl-sn-glycerol 3-phosphate  (cytosol)
   Genes: (PSHA_RS08875 and PSHA_RS11360) or PSHA_RS00725

159. palmitoyl-1-acylglycerol-3-phosphate O-acyltransferase, EC 2.3.1.51
   Palmitoyl-CoA + 1-hexadecanoyl-sn-glycerol 3-phosphate -> CoA + 1,2-dihexadecanoyl-sn-glycerol 3-phosphate  (cytosol)
   Genes: PSHA_RS12720

160. CDP-diacylglycerol synthetase (n-C16:0), EC 2.7.7.41
   CTP + 1,2-dihexadecanoyl-sn-glycerol 3-phosphate <-> PPi + CDP-1,2-dihexadecanoylglycerol  (cytosol)
   Genes: PSHA_RS10035

161. Phosphatidylserine syntase (n-C16:0), EC 2.7.8.8
   L-Serine + CDP-1,2-dihexadecanoylglycerol -> CMP + H+ + phosphatidylserine dihexadecanoyl  (cytosol)
   Genes: PSHA_RS08430

162. Phosphatidylserine decarboxylase (n-C16:0), EC 4.1.1.65
   2 H+ + phosphatidylserine dihexadecanoyl <-> CO2 + phosphatidylethanolamine dihexadecanoyl  (cytosol)
   Genes: PSHA_RS02355

163. Phospholipase A1 (phosphatidate, n-C16:0) (periplasm), EC 3.1.1.32
   H2O + 1,2-dihexadecanoyl-sn-glycerol 3-phosphate <-> H+ + Palmitate + 2-hexadecanoyl-sn-glycerol 3-phosphate  (cytosol)
   Genes: PSHA_RS00885

164. Lysophospholipase L2 (2-acylglycerophosphoglycerol, n-C16:0), EC 3.1.1.5
   H2O + 2-Acyl-sn-glycero-3-phosphoglycerol hexadecanoyl <-> H+ + Palmitate + Glycerophosphoglycerol  (cytosol)
   Genes: PSHA_RS01850 or PSHA_RS00260

165. Lysophospholipase L2 (2-acylglycerophosphoglycerol, n-C14:0), EC 3.1.1.5
   H2O + 2-Acyl-sn-glycero-3-phosphoglycerol tetradecanoyl <-> H+ + Glycerophosphoglycerol + Myristic acid  (cytosol)
   Genes: PSHA_RS01850 or PSHA_RS00260

166. Lysophospholipase L2 (2-acylglycerophosphoglycerol, n-C18:0), EC 3.1.1.5
   H2O + 2-Acyl-sn-glycero-3-phosphoglycerol octadecanoyl <-> H+ + ocdca + Glycerophosphoglycerol  (cytosol)
   Genes: PSHA_RS01850 or PSHA_RS00260

167. Phospholipase A2 (phosphatidylethanolamine, n-C18:0) (periplasm), EC 3.1.1.4
   H2O + phosphatidylethanolamine dioctadecanoyl <-> 3 H+ + ocdca + L-2-Lysophosphatidylethanolamine  (cytosol)
   Genes: PSHA_RS00885

168. Phospholipase A2 (phosphatidylethanolamine, n-C18:1) (periplasm), EC 3.1.1.4
   H2O + phosphatidylethanolamine dioctadec-11-enoyl <-> H+ + L-2-Lysophosphatidylethanolamine + octadecenoate  (cytosol)
   Genes: PSHA_RS00885

169. Lysophospholipase L1 (2-acylglycerophosphoethanolamine, n-C18:0) (periplasm), EC 3.1.1.5
   H2O + H+ + L-2-Lysophosphatidylethanolamine -> Glycerophosphoethanolamine + ocdca  (cytosol)
   Genes: PSHA_RS01850 or PSHA_RS00260

170. Phospholipase A2 (phosphatidate, n-C18:1) (periplasm), EC 3.1.1.4
   H2O + 1,2-dioctadec-11-enoyl-sn-glycerol 3-phosphate <-> H+ + octadecenoate + 1-octadec-11-enoyl-sn-glycerol 3-phosphate  (cytosol)
   Genes: PSHA_RS00885

171. Phospholipase A2 (phosphatidylglycerol, n-C18:1) (periplasm), EC 3.1.1.4
   H2O + Phosphatidylglycerol dioctadec-11-enoyl <-> H+ + octadecenoate + 1-Acyl-sn-glycero-3-phosphoglycerol octadec-11-enoyl  (cytosol)
   Genes: PSHA_RS00885

172. fatty-acid--CoA ligase (octadecenoate), EC 6.2.1.3
   ATP + CoA + H+ + octadecenoate -> PPi + AMP + Octadecenoyl-CoA  (cytosol)
   Genes: (PSHA_RS06855 and PSHA_RS17250) or (PSHA_RS10520 and PSHA_RS10530)

173. Phospholipase A1 (phosphatidylglycerol, n-C18:1) (periplasm), EC 3.1.1.32
   H2O + Phosphatidylglycerol dioctadec-11-enoyl <-> H+ + octadecenoate + 2-Acyl-sn-glycero-3-phosphoglycerol octadec-11-enoyl  (cytosol)
   Genes: PSHA_RS00885

174. Lysophospholipase L1 (2-acylglycerophosphotidate, n-C18:1) (periplasm), EC 3.1.1.5
   H2O + 1-octadec-11-enoyl-sn-glycerol 3-phosphate <-> H+ + Glycerol-3-phosphate + octadecenoate  (cytosol)
   Genes: PSHA_RS01850 or PSHA_RS00260

175. glycerol-3-phosphate acyltransferase (C18:0), EC 2.3.1.15
   Glycerol-3-phosphate + Octadecanoyl-ACP -> ACP + 1-octadecanoyl-sn-glycerol 3-phosphate  (cytosol)
   Genes: (PSHA_RS08875 and PSHA_RS11360) or PSHA_RS00725

176. 1-octadecanoyl-sn-glycerol 3-phosphate O-acyltransferase (n-C18:0), EC 2.3.1.51
   Octadecanoyl-ACP + 1-octadecanoyl-sn-glycerol 3-phosphate -> ACP + 1,2-dioctadecanoyl-sn-glycerol 3-phosphate  (cytosol)
   Genes: PSHA_RS12720

177. Phosphatidylglycerol synthase (n-C18:1), EC 2.7.8.5
   Glycerol-3-phosphate + CDP-1,2-dioctadec-11-enoylglycerol <-> CMP + Phosphatidylglycerophosphate dioctadec-11-enoyl  (cytosol)
   Genes: PSHA_RS15945 and PSHA_RS09455

178. phosphatidylglycerol phosphate phosphatase (n-C18:1), EC 3.1.3.27
   H2O + Phosphatidylglycerophosphate dioctadec-11-enoyl -> Phosphate + H+ + Phosphatidylglycerol dioctadec-11-enoyl  (cytosol)
   Genes: PSHA_RS11665

179. Phosphatidylglycerol synthase (n-C14:0), EC 2.7.8.5
   Glycerol-3-phosphate + CDP-1,2-ditetradecanoylglycerol <-> CMP + Phosphatidylglycerophosphate ditetradecanoyl  (cytosol)
   Genes: PSHA_RS15945 and PSHA_RS09455

180. phosphatidylglycerol phosphate phosphatase (n-C14:0), EC 3.1.3.27
   H2O + Phosphatidylglycerophosphate ditetradecanoyl -> Phosphate + H+ + Phosphatidylglycerol ditetradecanoyl  (cytosol)
   Genes: PSHA_RS11665

181. Lysophospholipase L1 (2-acylglycerophosphotidate, n-C14:1) (periplasm), EC 3.1.1.5
   H2O + 1-tetradec-7-enoyl-sn-glycerol 3-phosphate <-> H+ + Glycerol-3-phosphate + tetradecenoate  (cytosol)
   Genes: PSHA_RS01850 or PSHA_RS00260

182. glycerol-3-phosphate acyltransferase (C16:1), EC 2.3.1.15
   Glycerol-3-phosphate + Hexadecenoyl-ACP -> ACP + 1-hexadec-9-enoyl-sn-glycerol 3-phosphate  (cytosol)
   Genes: (PSHA_RS08875 and PSHA_RS11360) or PSHA_RS00725

183. 1-hexadec-7-enoyl-sn-glycerol 3-phosphate O-acyltransferase (n-C16:1), EC 2.3.1.51
   Hexadecenoyl-ACP + 1-hexadec-9-enoyl-sn-glycerol 3-phosphate -> ACP + 1,2-dihexadec-9-enoyl-sn-glycerol 3-phosphate  (cytosol)
   Genes: PSHA_RS12720

184. CDP-diacylglycerol synthetase (n-C16:1), EC 2.7.7.41
   CTP + 1,2-dihexadec-9-enoyl-sn-glycerol 3-phosphate <-> PPi + CDP-1,2-dihexadec-9-enoylglycerol  (cytosol)
   Genes: PSHA_RS10035

185. Phosphatidylserine syntase (n-C16:1), EC 2.7.8.8
   L-Serine + CDP-1,2-dihexadec-9-enoylglycerol -> CMP + H+ + phosphatidylserine dihexadec-9-enoyl  (cytosol)
   Genes: PSHA_RS08430

186. Phosphatidylserine decarboxylase (n-C16:1), EC 4.1.1.65
   2 H+ + phosphatidylserine dihexadec-9-enoyl <-> CO2 + phosphatidylethanolamine dihexadec-9enoyl  (cytosol)
   Genes: PSHA_RS02355

187. Phospholipase A2 (phosphatidylethanolamine, n-C16:1) (periplasm), EC 3.1.1.4
   H2O + phosphatidylethanolamine dihexadec-9enoyl <-> H+ + hexadecenoate + 1-Acyl-sn-glycero-3-phosphoethanolamine hexadec-9-enoyl  (cytosol)
   Genes: PSHA_RS00885

188. Lysophospholipase L2 (2-acylglycerophosphotidate, n-C16:1), EC 3.1.1.5
   H2O + 2-hexadec-9-enoyl-sn-glycerol 3-phosphate <-> H+ + Glycerol-3-phosphate + hexadecenoate  (cytosol)
   Genes: PSHA_RS01850 or PSHA_RS00260

189. glycerol-3-phosphate dehydrogenase (menaquinone-8), EC 1.1.99.5
   Glycerol-3-phosphate + Menaquinone 8 -> Glycerone-phosphate + Menaquinol 8  (cytosol)
   Genes: PSHA_RS00950

190. Glycerone phosphate phosphohydrolase (alkaline optimum), EC 3.1.3.1, 3.1.3.2
   H2O + Glycerone-phosphate <-> Phosphate + H+ + Glycerone  (cytosol)
   Genes: PSHA_RS14625 and PSHA_RS14620 and PSHA_RS17240
   Note: KEGG_RID:R01010
PROTEIN_CLASS:3.1.3.1

191. fumarate reductase, EC 1.3.99.1
   Fumarate + Menaquinol 8 <-> Succinate + Menaquinone 8  (cytosol)
   Genes: PSHA_RS08095 and PSHA_RS08090 and PSHA_RS08085 and PSHA_RS08080

192. O-Succinyl-L-homoserine succinate-lyase (adding cysteine), EC 2.5.1.48
   Succinate + H+ + Cystathionine <-> L-Cysteine + O-Succinyl-L-homoserine  (cytosol)
   Genes: PSHA_RS13400
   Note: KEGG_RID:R02508
PROTEIN_CLASS:4.2.99.9

193. Gly-Cys aminopeptidase, EC 3.4.11.2
   H2O + Gly-Cys <-> Glycine + L-Cysteine  (cytosol)
   Genes: PSHA_RS02985 or PSHA_RS16300 or (PSHA_RS05670 and PSHA_RS07310) or (PSHA_RS10065 and PSHA_RS11940) or PSHA_RS08210 or PSHA_RS12270

194. Gly-Phe aminopeptidase, EC 3.4.11.2
   H2O + Gly-Phe <-> Glycine + L-Phenylalanine  (cytosol)
   Genes: PSHA_RS02985 or PSHA_RS16300 or (PSHA_RS05670 and PSHA_RS07310) or (PSHA_RS10065 and PSHA_RS11940) or PSHA_RS08210 or PSHA_RS12270

195. aminopeptidase, EC 3.4.13.18
   H2O + gly-asp-L <-> Glycine + L-Aspartate  (cytosol)
   Genes: PSHA_RS02985 or PSHA_RS16300 or (PSHA_RS05670 and PSHA_RS07310) or (PSHA_RS10065 and PSHA_RS11940) or PSHA_RS08210 or PSHA_RS12270

196. aminopeptidase
   H2O + gly-glu-L <-> L-Glutamate + Glycine  (cytosol)
   Genes: PSHA_RS02985 or PSHA_RS16300 or (PSHA_RS05670 and PSHA_RS07310) or (PSHA_RS10065 and PSHA_RS11940) or PSHA_RS08210 or PSHA_RS12270

197. aminopeptidase
   H2O + ala-L-glu-L <-> L-Glutamate + L-Alanine  (cytosol)
   Genes: PSHA_RS02985 or PSHA_RS16300 or (PSHA_RS05670 and PSHA_RS07310) or (PSHA_RS10065 and PSHA_RS11940) or PSHA_RS08210 or PSHA_RS12270

198. (5-Glutamyl)-peptide:amino-acid 5-glutamyltransferase, EC 2.3.2.2
   L-Glutamate + H+ + L-3-Cyanoalanine -> H2O + CO2 + gamma-Glutamyl-3-aminopropiononitrile  (cytosol)
   Genes: PSHA_RS07690

199. 4-Hydroxy-L-glutamate:2-oxoglutarate aminotransferase, EC 2.6.1.23
   2-Oxoglutarate + 4-Hydroxy-L-glutamate <-> L-Glutamate + 4-Hydroxy-2-oxoglutarate  (cytosol)
   Genes: PSHA_RS06515 or PSHA_RS04660 or PSHA_RS00305
   Note: KEGG_RID:R03266
PROTEIN_CLASS:2.6.1.23

200. 10-Formyltetrahydrofolate:L-glutamate ligase (ADP-forming), EC 6.3.2.12, 6.3.2.17
   ATP + L-Glutamate + 10-Formyltetrahydrofolate -> ADP + Phosphate + H+ + 10-Formyl-THF-L-glutamate  (cytosol)
   Genes: PSHA_RS10265
   Note: KEGG_RID:R01654
PROTEIN_CLASS:6.3.2.12

201. aminopeptidase
   H2O + H+ + met-L-ala-L <-> L-Alanine + L-Methionine  (cytosol)
   Genes: PSHA_RS02985 or PSHA_RS16300 or (PSHA_RS05670 and PSHA_RS07310) or (PSHA_RS10065 and PSHA_RS11940) or PSHA_RS08210 or PSHA_RS12270

202. aminopeptidase
   H2O + ala-L-Thr-L <-> L-Alanine + L-Threonine  (cytosol)
   Genes: PSHA_RS02985 or PSHA_RS16300 or (PSHA_RS05670 and PSHA_RS07310) or (PSHA_RS10065 and PSHA_RS11940) or PSHA_RS08210 or PSHA_RS12270

203. aminopeptidase, EC 3.4.13.18
   H2O + Ala-His <-> L-Alanine + L-Histidine  (cytosol)
   Genes: PSHA_RS02985 or PSHA_RS16300 or (PSHA_RS05670 and PSHA_RS07310) or (PSHA_RS10065 and PSHA_RS11940) or PSHA_RS08210 or PSHA_RS12270

204. aminopeptidase, EC 3.4.13.18
   H2O + Ala-Gln <-> L-Alanine + L-Glutamine  (cytosol)
   Genes: PSHA_RS02985 or PSHA_RS16300 or (PSHA_RS05670 and PSHA_RS07310) or (PSHA_RS10065 and PSHA_RS11940) or PSHA_RS08210 or PSHA_RS12270

205. aminopeptidase, EC 3.4.13.18
   H2O + Ala-Leu <-> L-Alanine + L-Leucine  (cytosol)
   Genes: PSHA_RS02985 or PSHA_RS16300 or (PSHA_RS05670 and PSHA_RS07310) or (PSHA_RS10065 and PSHA_RS11940) or PSHA_RS08210 or PSHA_RS12270

206. aminopeptidase, EC 3.4.13.18
   H2O + L-alanylglycine <-> Glycine + L-Alanine  (cytosol)
   Genes: PSHA_RS02985 or PSHA_RS16300 or (PSHA_RS05670 and PSHA_RS07310) or (PSHA_RS10065 and PSHA_RS11940) or PSHA_RS08210 or PSHA_RS12270

207. aminopeptidase
   H2O + gly-asn-L <-> Glycine + L-Asparagine  (cytosol)
   Genes: PSHA_RS02985 or PSHA_RS16300 or (PSHA_RS05670 and PSHA_RS07310) or (PSHA_RS10065 and PSHA_RS11940) or PSHA_RS08210 or PSHA_RS12270

208. Gly-Try aminopeptidase, EC 3.4.11.2
   H2O + Gly-Tyr <-> Glycine + L-Tyrosine  (cytosol)
   Genes: PSHA_RS02985 or PSHA_RS16300 or (PSHA_RS05670 and PSHA_RS07310) or (PSHA_RS10065 and PSHA_RS11940) or PSHA_RS08210 or PSHA_RS12270

209. aldehyde dehydrogenase (aminoacetaldehyde, NAD)
   H2O + NAD + Aminoacetaldehyde <-> NADH + Glycine + 2 H+  (cytosol)
   Genes: PSHA_RS15910

210. aminopeptidase
   H2O + gly-pro-L <-> Glycine + H+ + L-Proline  (cytosol)
   Genes: PSHA_RS02985 or PSHA_RS16300 or (PSHA_RS05670 and PSHA_RS07310) or (PSHA_RS10065 and PSHA_RS11940) or PSHA_RS08210 or PSHA_RS12270

211. Gly-Leu aminopeptidase, EC 3.4.11.2
   H2O + Gly-Leu <-> Glycine + L-Leucine  (cytosol)
   Genes: PSHA_RS02985 or PSHA_RS16300 or (PSHA_RS05670 and PSHA_RS07310) or (PSHA_RS10065 and PSHA_RS11940) or PSHA_RS08210 or PSHA_RS12270

212. aminopeptidase, EC 3.4.13.18
   H2O + Gly-Met <-> Glycine + L-Methionine  (cytosol)
   Genes: PSHA_RS02985 or PSHA_RS16300 or (PSHA_RS05670 and PSHA_RS07310) or (PSHA_RS10065 and PSHA_RS11940) or PSHA_RS08210 or PSHA_RS12270

213. aminopeptidase, EC 3.4.13.18
   H2O + Gly-Gln <-> Glycine + L-Glutamine  (cytosol)
   Genes: PSHA_RS02985 or PSHA_RS16300 or (PSHA_RS05670 and PSHA_RS07310) or (PSHA_RS10065 and PSHA_RS11940) or PSHA_RS08210 or PSHA_RS12270

214. thiazole phosphate synthesis
   ATP + L-Tyrosine + L-Cysteine + 1-deoxy-D-xylulose5-phosphate -> H2O + CO2 + PPi + AMP + L-Alanine + 4-Methyl-5--2-phosphoethyl-thiazole + 4-Hydroxy-benzylalcohol  (cytosol)
   Genes: (PSHA_RS00280 and PSHA_RS02340 and PSHA_RS02350) or (PSHA_RS02340 and PSHA_RS02350 and PSHA_RS05645) or (PSHA_RS02340 and PSHA_RS02350 and PSHA_RS08105)

215. aminopeptidase, EC 3.4.13.18
   H2O + ala-L-asp-L <-> L-Alanine + L-Aspartate  (cytosol)
   Genes: PSHA_RS02985 or PSHA_RS16300 or (PSHA_RS05670 and PSHA_RS07310) or (PSHA_RS10065 and PSHA_RS11940) or PSHA_RS08210 or PSHA_RS12270

216. C15815 + L-Tyrosine + Iminoglycine => 4-Methyl-5-(2-phosphoethyl)-thiazole
   L-Tyrosine + Iminoglycine + C15815 <-> 4-Methyl-5--2-phosphoethyl-thiazole  (cytosol)
   Genes: PSHA_RS02340

217. L-phenylalanine,tetrahydrobiopterin:oxygen, EC 1.14.16.1
   O2 + L-Phenylalanine + Tetrahydrobiopterin -> L-Tyrosine + 4a-Hydroxytetrahydrobiopterin  (cytosol)
   Genes: PSHA_RS10095
   Note: KEGG_RID:R07211
PROTEIN_CLASS:1.14.16.1

218. 4a-hydroxytetrahydrobiopterin hydro-lyase, EC 4.2.1.96
   4a-Hydroxytetrahydrobiopterin <-> H2O + Dihydrobiopterin  (cytosol)
   Genes: PSHA_RS10090
   Note: KEGG_RID:R04734
PROTEIN_CLASS:4.2.1.96

219. cysteine synthase (Thiosulfate), EC 2.5.1.47, 2.5.1.49
   H2S2O3 + O-Acetyl-L-serine + trdrd <-> Acetate + Sulfite + L-Cysteine + trdox  (cytosol)
   Genes: PSHA_RS09475
   Note: KEGG_RID:R04859
PROTEIN_CLASS:4.2.99.8

220. peptide-methionine:thioredoxin-disulfide S-oxidoreductase, EC 1.8.4.12
   H2O + trdox + Peptide-L-methionine <-> trdrd + Peptide-L-methionine (R)-S-oxide  (cytosol)
   Genes: PSHA_RS05340 or PSHA_RS07110
   Note: KEGG_RID:R07607
PROTEIN_CLASS:1.8.4.12

221. APSPTi, EC 1.8.4.10
   APS + trdrd -> AMP + Sulfite + trdox  (cytosol)
   Genes: PSHA_RS00795
   Note: KEGG_RID:R07176
PROTEIN_CLASS:1.8.4.10

222. hydrogen peroxide reductase (thioredoxin), EC 1.11.1.-
   H2O2 + trdrd -> 2 H2O + trdox  (cytosol)
   Genes: PSHA_RS00575 and PSHA_RS17330

223. fumarate reductase, EC 1.3.99.1
   Fumarate + 2-Demethylmenaquinol 8 <-> Succinate + 2-Demethylmenaquinone 8  (cytosol)
   Genes: PSHA_RS08095 and PSHA_RS08090 and PSHA_RS08085 and PSHA_RS08080

224. NADH dehydrogenase (demethylmenaquinone-8 & 0 protons), EC 1.6.5.2, 1.6.5.3
   NADH + H+ + 2-Demethylmenaquinone 8 -> NAD + 2-Demethylmenaquinol 8  (cytosol)
   Genes: PSHA_RS15440

225. S-adenosylmethione:2-demethylmenaquinone methyltransferase
   S-Adenosyl-L-methionine + 2-Demethylmenaquinone 8 -> S-Adenosyl-homocysteine + H+ + Menaquinone 8  (cytosol)
   Genes: PSHA_RS14375

226. Methyltransferase, EC 2.1.1.-
   S-Adenosyl-homocysteine + H+ + 5-Methyltetrahydropteroyltri-L-glutamate <-> S-Adenosyl-L-methionine + Tetrahydropteroyltri-L-glutamate  (cytosol)
   Genes: PSHA_RS07240

227. Biotin synthase, EC 2.8.1.6
   S-Adenosyl-L-methionine + S + Dethiobiotin -> L-Methionine + H+ + BIOT + 5'-Deoxyadenosine  (cytosol)
   Genes: PSHA_RS07890

228. NADH dehydrogenase (menaquinone-8 & 0 protons), EC 1.6.5.3
   NADH + H+ + Menaquinone 8 -> NAD + Menaquinol 8  (cytosol)
   Genes: PSHA_RS15440

229. dihydroorotic acid (menaquinone-8), EC 1.3.3.1
   S-Dihydroorotate + Menaquinone 8 -> Orotate + Menaquinol 8  (cytosol)
   Genes: PSHA_RS08180

230. Phosphatidylglycerol synthase (n-C14:1), EC 2.7.8.5
   Glycerol-3-phosphate + CDP-1,2-ditetradec-7-enoylglycerol <-> CMP + Phosphatidylglycerophosphate ditetradec-7-enoyl  (cytosol)
   Genes: PSHA_RS15945 and PSHA_RS09455

231. phosphatidylglycerol phosphate phosphatase (n-C14:1), EC 3.1.3.27
   H2O + Phosphatidylglycerophosphate ditetradec-7-enoyl -> Phosphate + H+ + Phosphatidylglycerol ditetradec-7-enoyl  (cytosol)
   Genes: PSHA_RS11665

232. Phospholipase A1 (phosphatidylglycerol, n-C14:1) (periplasm), EC 3.1.1.32
   H2O + Phosphatidylglycerol ditetradec-7-enoyl <-> H+ + tetradecenoate + 2-Acyl-sn-glycero-3-phosphoglycerol tetradec-7-enoyl  (cytosol)
   Genes: PSHA_RS00885

233. Phospholipase A2 (phosphatidylethanolamine, n-C14:1) (periplasm), EC 3.1.1.4
   H2O + phosphatidylethanolamine ditetradec-7-enoyl <-> H+ + tetradecenoate + 1-Acyl-sn-glycero-3-phosphoethanolamine tetradec-7-enoyl  (cytosol)
   Genes: PSHA_RS00885

234. Phospholipase A2 (phosphatidylglycerol, n-C14:1) (periplasm), EC 3.1.1.4
   H2O + Phosphatidylglycerol ditetradec-7-enoyl <-> H+ + tetradecenoate + 1-Acyl-sn-glycero-3-phosphoglycerol tetradec-7-enoyl  (cytosol)
   Genes: PSHA_RS00885

235. glycerol-3-phosphate acyltransferase (C18:1), EC 2.3.1.15
   Glycerol-3-phosphate + Octadecenoyl-ACP -> ACP + 1-octadec-11-enoyl-sn-glycerol 3-phosphate  (cytosol)
   Genes: (PSHA_RS08875 and PSHA_RS11360) or PSHA_RS00725

236. 1-octadec-7-enoyl-sn-glycerol 3-phosphate O-acyltransferase (n-C18:1), EC 2.3.1.51
   Octadecenoyl-ACP + 1-octadec-11-enoyl-sn-glycerol 3-phosphate -> ACP + 1,2-dioctadec-11-enoyl-sn-glycerol 3-phosphate  (cytosol)
   Genes: PSHA_RS12720

237. CDP-diacylglycerol synthetase (n-C18:1), EC 2.7.7.41
   CTP + 1,2-dioctadec-11-enoyl-sn-glycerol 3-phosphate <-> PPi + CDP-1,2-dioctadec-11-enoylglycerol  (cytosol)
   Genes: PSHA_RS10035

238. Phosphatidylserine syntase (n-C18:1), EC 2.7.8.8
   L-Serine + CDP-1,2-dioctadec-11-enoylglycerol -> CMP + H+ + phosphatidylserine dioctadec-11-enoyl  (cytosol)
   Genes: PSHA_RS08430

239. Phosphatidylserine decarboxylase (n-C18:1), EC 4.1.1.65
   2 H+ + phosphatidylserine dioctadec-11-enoyl <-> CO2 + phosphatidylethanolamine dioctadec-11-enoyl  (cytosol)
   Genes: PSHA_RS02355

240. Phospholipase A1 (phosphatidylethanolamine, n-C18:1) (periplasm), EC 3.1.1.32
   H2O + phosphatidylethanolamine dioctadec-11-enoyl <-> H+ + octadecenoate + 2-Acyl-sn-glycero-3-phosphoethanolamine octadec-11-enoyl  (cytosol)
   Genes: PSHA_RS00885

241. Phospholipase A1 (phosphatidate, n-C18:1) (periplasm), EC 3.1.1.32
   H2O + 1,2-dioctadec-11-enoyl-sn-glycerol 3-phosphate <-> H+ + octadecenoate + 2-octadec-11-enoyl-sn-glycerol 3-phosphate  (cytosol)
   Genes: PSHA_RS00885

242. diacylglycerol kinase (n-C18:1), EC 2.7.1.107
   ATP + 1,2-Diacyl-sn-glycerol dioctadec-11-enoyl <-> ADP + 1,2-dioctadec-11-enoyl-sn-glycerol 3-phosphate  (cytosol)
   Genes: PSHA_RS13630 or PSHA_RS13685

243. fatty-acid--CoA ligase (hexadecenoate), peroxisomal, EC 6.2.1.3
   ATP + CoA + H+ + hexadecenoate -> PPi + AMP + Hexadecenoyl-CoA  (cytosol)
   Genes: (PSHA_RS06855 and PSHA_RS17250) or (PSHA_RS10520 and PSHA_RS10530)

244. Phospholipase A2 (phosphatidate, n-C16:1) (periplasm), EC 3.1.1.4
   H2O + 1,2-dihexadec-9-enoyl-sn-glycerol 3-phosphate <-> H+ + hexadecenoate + 1-hexadec-9-enoyl-sn-glycerol 3-phosphate  (cytosol)
   Genes: PSHA_RS00885

245. Phospholipase A2 (phosphatidylglycerol, n-C16:1) (periplasm), EC 3.1.1.4
   H2O + Phosphatidylglycerol dihexadec-9-enoyl <-> H+ + hexadecenoate + 1-Acyl-sn-glycero-3-phosphoglycerol hexadec-9-enoyl  (cytosol)
   Genes: PSHA_RS00885

246. 1-hexadecanoyl-sn-glycerol 3-phosphate O-acyltransferase (n-C16:0), EC 2.3.1.51
   Palmitoyl-ACP + 1-hexadecanoyl-sn-glycerol 3-phosphate -> ACP + 1,2-dihexadecanoyl-sn-glycerol 3-phosphate  (cytosol)
   Genes: PSHA_RS12720

247. Phospholipase A2 (phosphatidylglycerol, n-C12:0) (periplasm), EC 3.1.1.4
   H2O + Phosphatidylglycerol didodecanoyl <-> H+ + ddca + 1-Acyl-sn-glycero-3-phosphoglycerol dodecanoyl  (cytosol)
   Genes: PSHA_RS00885

248. 1-tetradec-7-enoyl-sn-glycerol 3-phosphate O-acyltransferase (n-C14:1), EC 2.3.1.51
   Tetradecenoyl-ACP + 1-tetradec-7-enoyl-sn-glycerol 3-phosphate -> ACP + 1,2-ditetradec-7-enoyl-sn-glycerol 3-phosphate  (cytosol)
   Genes: PSHA_RS12720

249. CDP-diacylglycerol synthetase (n-C14:1), EC 2.7.7.41
   CTP + 1,2-ditetradec-7-enoyl-sn-glycerol 3-phosphate <-> PPi + CDP-1,2-ditetradec-7-enoylglycerol  (cytosol)
   Genes: PSHA_RS10035

250. Phosphatidylserine syntase (n-C14:1), EC 2.7.8.8
   L-Serine + CDP-1,2-ditetradec-7-enoylglycerol -> CMP + H+ + phosphatidylserine ditetradec-7-enoyl  (cytosol)
   Genes: PSHA_RS08430

251. Phosphatidylserine decarboxylase (n-C14:1), EC 4.1.1.65
   2 H+ + phosphatidylserine ditetradec-7-enoyl <-> CO2 + phosphatidylethanolamine ditetradec-7-enoyl  (cytosol)
   Genes: PSHA_RS02355

252. myristoyl-1-acylglycerol-3-phosphate O-acyltransferase, EC 2.3.1.51
   Myristoyl-CoA + 1-tetradecanoyl-sn-glycerol 3-phosphate -> CoA + 1,2-ditetradecanoyl-sn-glycerol 3-phosphate  (cytosol)
   Genes: PSHA_RS12720

253. CDP-diacylglycerol synthetase (n-C14:0), EC 2.7.7.41
   CTP + 1,2-ditetradecanoyl-sn-glycerol 3-phosphate <-> PPi + CDP-1,2-ditetradecanoylglycerol  (cytosol)
   Genes: PSHA_RS10035

254. Phosphatidylserine syntase (n-C14:0), EC 2.7.8.8
   L-Serine + CDP-1,2-ditetradecanoylglycerol -> CMP + H+ + phosphatidylserine ditetradecanoyl  (cytosol)
   Genes: PSHA_RS08430

255. Phosphatidylserine decarboxylase (n-C14:0), EC 4.1.1.65
   2 H+ + phosphatidylserine ditetradecanoyl <-> CO2 + phosphatidylethanolamine ditetradecanoyl  (cytosol)
   Genes: PSHA_RS02355

256. diacylglycerol kinase (n-C14:0), EC 2.7.1.107
   ATP + 1,2-Diacyl-sn-glycerol ditetradecanoyl <-> ADP + 1,2-ditetradecanoyl-sn-glycerol 3-phosphate  (cytosol)
   Genes: PSHA_RS13630 or PSHA_RS13685

257. 1-tetradecanoyl-sn-glycerol 3-phosphate O-acyltransferase (n-C14:0), EC 2.3.1.51
   Myristoyl-ACP + 1-tetradecanoyl-sn-glycerol 3-phosphate -> ACP + 1,2-ditetradecanoyl-sn-glycerol 3-phosphate  (cytosol)
   Genes: PSHA_RS12720

258. 4-methyl-3-oxo-hexanoyl-ACP:NADP+ oxidoreductase, EC 1.1.1.0
   NADPH + H+ + 4-methyl-3-oxo-hexanoyl-ACP <-> NADP + 4-methyl-3-hydroxy-hexanoyl-ACP  (cytosol)
   Genes: (PSHA_RS09285 and PSHA_RS04370 and PSHA_RS10505 and PSHA_RS10615) or PSHA_RS08865 or PSHA_RS04275 or PSHA_RS04355

259. 4-methyl-3-hydroxy-hexanoyl-ACP hydro-lyase, EC 4.2.1.0
   4-methyl-3-hydroxy-hexanoyl-ACP <-> H2O + 4-methyl-trans-hex-2-enoyl-ACP  (cytosol)
   Genes: PSHA_RS10005

260. 4-methyl-trans-hex-2-enoyl-ACP:NAD+ oxidoreductase (A-specific), EC 1.3.1.0
   NADH + H+ + 4-methyl-trans-hex-2-enoyl-ACP -> NAD + 4-methyl-hexanoyl-ACP  (cytosol)
   Genes: PSHA_RS04295

261. 4-methyl-hexanoyl-ACP:malonyl-[acyl-carrier-protein] C-acyltransferase (decarboxylating), EC 2.3.1.0
   H+ + Malonyl-acyl-carrierprotein- + 4-methyl-hexanoyl-ACP -> CO2 + ACP + 6-methyl-3-oxo-octanoyl-ACP  (cytosol)
   Genes: (PSHA_RS08855 and PSHA_RS16310) or (PSHA_RS16310 and PSHA_RS06795)

262. 6-methyl-3-oxo-octanoyl-ACP:NADP+ oxidoreductase, EC 1.1.1.0
   NADPH + H+ + 6-methyl-3-oxo-octanoyl-ACP <-> NADP + 6-methyl-3-hydroxy-octanoyl-ACP  (cytosol)
   Genes: (PSHA_RS09285 and PSHA_RS04370 and PSHA_RS10505 and PSHA_RS10615) or PSHA_RS08865 or PSHA_RS04275 or PSHA_RS04355

263. 6-methyl-3-hydroxy-octanoyl-ACP hydro-lyase, EC 4.2.1.0
   6-methyl-3-hydroxy-octanoyl-ACP <-> H2O + 6-methyl-trans-oct-2-enoyl-ACP  (cytosol)
   Genes: PSHA_RS10005

264. 6-methyl-trans-oct-2-enoyl-ACP:NAD+ oxidoreductase (A-specific), EC 1.3.1.0
   NADH + H+ + 6-methyl-trans-oct-2-enoyl-ACP -> NAD + 6-methyl-octanoyl-ACP  (cytosol)
   Genes: PSHA_RS04295

265. 6-methyl-octanoyl-ACP:malonyl-[acyl-carrier-protein] C-acyltransferase (decarboxylating), EC 2.3.1.0
   H+ + Malonyl-acyl-carrierprotein- + 6-methyl-octanoyl-ACP -> CO2 + ACP + 8-methyl-3-oxo-decanoyl-ACP  (cytosol)
   Genes: (PSHA_RS08855 and PSHA_RS16310) or (PSHA_RS16310 and PSHA_RS06795)

266. 8-methyl-3-oxo-decanoyl-ACP:NADP+ oxidoreductase, EC 1.1.1.0
   NADPH + H+ + 8-methyl-3-oxo-decanoyl-ACP <-> NADP + 8-methyl-3-hydroxy-decanoyl-ACP  (cytosol)
   Genes: (PSHA_RS09285 and PSHA_RS04370 and PSHA_RS10505 and PSHA_RS10615) or PSHA_RS08865 or PSHA_RS04275 or PSHA_RS04355